One subsystem of Lactobacillus_reuteri_MM4_1A_ (opencobra/cobratoolbox), a genome-scale metabolic model of Limosilactobacillus reuteri MM4-1A: 229 reactions and 4 genes (part 1 of 2).

reaction | equation | compartment | EC | gene rule | PMID
Alpha-galactosidase, mucin-type O-glycans, extracellular | mucin-type O-glycan No 114 + Water → mucin-type O-glycan No 112 + D-Galactose | extracellular space | - | 548485.3.peg.1253 | -
Alpha-galactosidase, mucin-type O-glycans, extracellular | mucin-type O-glycan No 112 + Water → mucin-type O-glycan No 46 + D-Galactose | extracellular space | - | 548485.3.peg.1253 | -
Beta-galactosidase, mucin-type O-glycans, extracellular | mucin-type O-glycan No 46 + Water → Core 2 + D-Galactose | extracellular space | - | 548485.3.peg.914 or (548485.3.peg.1727 and 548485.3.peg.1728) | -
Beta-galactosidase, mucin-type O-glycans, extracellular | Core 2 + Water → Core 6 + D-Galactose | extracellular space | - | 548485.3.peg.914 or (548485.3.peg.1727 and 548485.3.peg.1728) | -
Beta-galactosidase, mucin-type O-glycans, extracellular | mucin-type O-glycan No 46 + Water → F1alpha + D-Galactose | extracellular space | - | 548485.3.peg.914 or (548485.3.peg.1727 and 548485.3.peg.1728) | -
Beta-galactosidase, mucin-type O-glycans, extracellular | mucin-type O-glycan No 112 + Water → mucin-type O-glycan No 160 + D-Galactose | extracellular space | - | 548485.3.peg.914 or (548485.3.peg.1727 and 548485.3.peg.1728) | -
Alpha-galactosidase, mucin-type O-glycans, extracellular | mucin-type O-glycan No 160 + Water → F1alpha + D-Galactose | extracellular space | - | 548485.3.peg.1253 | -
Alpha-galactosidase, mucin-type O-glycans, extracellular | mucin-type O-glycan No 115 + Water → mucin-type O-glycan No 113 + D-Galactose | extracellular space | - | 548485.3.peg.1253 | -
Beta-galactosidase, mucin-type O-glycans, extracellular | mucin-type O-glycan No 113 + Water → mucin-type O-glycan No 163 + D-Galactose | extracellular space | - | 548485.3.peg.914 or (548485.3.peg.1727 and 548485.3.peg.1728) | -
Beta-galactosidase, mucin-type O-glycans, extracellular | mucin-type O-glycan No 163 + Water → mucin-type O-glycan No 154 + D-Galactose | extracellular space | - | 548485.3.peg.914 or (548485.3.peg.1727 and 548485.3.peg.1728) | -
Beta-galactosidase, mucin-type O-glycans, extracellular | mucin-type O-glycan No 113 + Water → mucin-type O-glycan No 83 + D-Galactose | extracellular space | - | 548485.3.peg.914 or (548485.3.peg.1727 and 548485.3.peg.1728) | -
Beta-galactosidase, mucin-type O-glycans, extracellular | mucin-type O-glycan No 83 + Water → mucin-type O-glycan No 154 + D-Galactose | extracellular space | - | 548485.3.peg.914 or (548485.3.peg.1727 and 548485.3.peg.1728) | -
Alpha-galactosidase, mucin-type O-glycans, extracellular | mucin-type O-glycan No 104 + Water → mucin-type O-glycan No 91 + D-Galactose | extracellular space | - | 548485.3.peg.1253 | -
Alpha-galactosidase, mucin-type O-glycans, extracellular | mucin-type O-glycan No 91 + Water → mucin-type O-glycan No 28 + D-Galactose | extracellular space | - | 548485.3.peg.1253 | -
Beta-galactosidase, mucin-type O-glycans, extracellular | mucin-type O-glycan No 28 + Water → mucin-type O-glycan No 143 + D-Galactose | extracellular space | - | 548485.3.peg.914 or (548485.3.peg.1727 and 548485.3.peg.1728) | -
Beta-galactosidase, mucin-type O-glycans, extracellular | mucin-type O-glycan No 91 + Water → mucin-type O-glycan No 139 + D-Galactose | extracellular space | - | 548485.3.peg.914 or (548485.3.peg.1727 and 548485.3.peg.1728) | -
Alpha-galactosidase, mucin-type O-glycans, extracellular | mucin-type O-glycan No 139 + Water → mucin-type O-glycan No 143 + D-Galactose | extracellular space | - | 548485.3.peg.1253 | -
Alpha-galactosidase, mucin-type O-glycans, extracellular | mucin-type O-glycan No 195 + Water → mucin-type O-glycan No 22 + D-Galactose | extracellular space | - | 548485.3.peg.1253 | -
Alpha-galactosidase, mucin-type O-glycans, extracellular | mucin-type O-glycan No 196 + Water → T antigen (core 1) + D-Galactose | extracellular space | - | 548485.3.peg.1253 | -
Alpha-galactosidase, mucin-type O-glycans, extracellular | mucin-type O-glycan No 31 + Water → mucin-type O-glycan No 26 + D-Galactose | extracellular space | - | 548485.3.peg.1253 | -
Beta-galactosidase, mucin-type O-glycans, extracellular | mucin-type O-glycan No 26 + Water → mucin-type O-glycan No 23 + D-Galactose | extracellular space | - | 548485.3.peg.914 or (548485.3.peg.1727 and 548485.3.peg.1728) | -
Alpha-galactosidase, mucin-type O-glycans, extracellular | mucin-type O-glycan No 35 + Water → mucin-type O-glycan No 69 + D-Galactose | extracellular space | - | 548485.3.peg.1253 | -
Alpha-galactosidase, mucin-type O-glycans, extracellular | mucin-type O-glycan No 36 + Water → mucin-type O-glycan No 70 + D-Galactose | extracellular space | - | 548485.3.peg.1253 | -
Beta-galactosidase, mucin-type O-glycans, extracellular | mucin-type O-glycan No 70 + Water → mucin-type O-glycan No 145 + D-Galactose | extracellular space | - | 548485.3.peg.914 or (548485.3.peg.1727 and 548485.3.peg.1728) | -
Alpha-galactosidase, mucin-type O-glycans, extracellular | mucin-type O-glycan No 42 + Water → mucin-type O-glycan No 34 + D-Galactose | extracellular space | - | 548485.3.peg.1253 | -
Alpha-galactosidase, mucin-type O-glycans, extracellular | mucin-type O-glycan No 34 + Water → mucin-type O-glycan No 30 + D-Galactose | extracellular space | - | 548485.3.peg.1253 | -
Alpha-galactosidase, mucin-type O-glycans, extracellular | mucin-type O-glycan No 42 + Water → mucin-type O-glycan No 71 + D-Galactose | extracellular space | - | 548485.3.peg.1253 | -
Alpha-galactosidase, mucin-type O-glycans, extracellular | mucin-type O-glycan No 71 + Water → mucin-type O-glycan No 30 + D-Galactose | extracellular space | - | 548485.3.peg.1253 | -
Alpha-galactosidase, mucin-type O-glycans, extracellular | mucin-type O-glycan No 104 + Water → mucin-type O-glycan No 96 + D-Galactose | extracellular space | - | 548485.3.peg.1253 | -
Alpha-galactosidase, mucin-type O-glycans, extracellular | mucin-type O-glycan No 96 + Water → mucin-type O-glycan No 28 + D-Galactose | extracellular space | - | 548485.3.peg.1253 | -
Alpha-galactosidase, mucin-type O-glycans, extracellular | mucin-type O-glycan No 56 + Water → mucin-type O-glycan No 55 + D-Galactose | extracellular space | - | 548485.3.peg.1253 | -
Alpha-galactosidase, mucin-type O-glycans, extracellular | mucin-type O-glycan No 90 + Water → mucin-type O-glycan No 27 + D-Galactose | extracellular space | - | 548485.3.peg.1253 | -
Beta-galactosidase, mucin-type O-glycans, extracellular | mucin-type O-glycan No 27 + Water → mucin-type O-glycan No 142 + D-Galactose | extracellular space | - | 548485.3.peg.914 or (548485.3.peg.1727 and 548485.3.peg.1728) | -
Alpha-galactosidase, mucin-type O-glycans, extracellular | mucin-type O-glycan No 92 + Water → mucin-type O-glycan No 28 + D-Galactose | extracellular space | - | 548485.3.peg.1253 | -
Alpha-galactosidase, mucin-type O-glycans, extracellular | mucin-type O-glycan No 93 + Water → mucin-type O-glycan No 74 + D-Galactose | extracellular space | - | 548485.3.peg.1253 | -
Beta-galactosidase, mucin-type O-glycans, extracellular | mucin-type O-glycan No 74 + Water → mucin-type O-glycan No 141 + D-Galactose | extracellular space | - | 548485.3.peg.914 or (548485.3.peg.1727 and 548485.3.peg.1728) | -
Beta-galactosidase, mucin-type O-glycans, extracellular | mucin-type O-glycan No 141 + Water → mucin-type O-glycan No 182 + D-Galactose | extracellular space | - | 548485.3.peg.914 or (548485.3.peg.1727 and 548485.3.peg.1728) | -
Beta-galactosidase, mucin-type O-glycans, extracellular | mucin-type O-glycan No 74 + Water → mucin-type O-glycan No 144 + D-Galactose | extracellular space | - | 548485.3.peg.914 or (548485.3.peg.1727 and 548485.3.peg.1728) | -
Beta-galactosidase, mucin-type O-glycans, extracellular | mucin-type O-glycan No 144 + Water → mucin-type O-glycan No 182 + D-Galactose | extracellular space | - | 548485.3.peg.914 or (548485.3.peg.1727 and 548485.3.peg.1728) | -
Alpha-galactosidase, mucin-type O-glycans, extracellular | mucin-type O-glycan No 105 + Water → mucin-type O-glycan No 94 + D-Galactose | extracellular space | - | 548485.3.peg.1253 | -
Alpha-galactosidase, mucin-type O-glycans, extracellular | mucin-type O-glycan No 94 + Water → mucin-type O-glycan No 26 + D-Galactose | extracellular space | - | 548485.3.peg.1253 | -
Alpha-galactosidase, mucin-type O-glycans, extracellular | released mucin-type O-glycan No 104 + Water → released mucin-type O-glycan No 91 + D-Galactose | extracellular space | - | 548485.3.peg.1253 | -
Alpha-galactosidase, mucin-type O-glycans, extracellular | released mucin-type O-glycan No 91 + Water → released mucin-type O-glycan No 28 + D-Galactose | extracellular space | - | 548485.3.peg.1253 | -
Beta-galactosidase, mucin-type O-glycans, extracellular | released mucin-type O-glycan No 28 + Water → released mucin-type O-glycan No 143 + D-Galactose | extracellular space | - | 548485.3.peg.914 or (548485.3.peg.1727 and 548485.3.peg.1728) | -
Beta-galactosidase, mucin-type O-glycans, extracellular | released mucin-type O-glycan No 91 + Water → released mucin-type O-glycan No 139 + D-Galactose | extracellular space | - | 548485.3.peg.914 or (548485.3.peg.1727 and 548485.3.peg.1728) | -
Alpha-galactosidase, mucin-type O-glycans, extracellular | released mucin-type O-glycan No 139 + Water → released mucin-type O-glycan No 143 + D-Galactose | extracellular space | - | 548485.3.peg.1253 | -
Alpha-galactosidase, mucin-type O-glycans, extracellular | released mucin-type O-glycan No 104 + Water → released mucin-type O-glycan No 96 + D-Galactose | extracellular space | - | 548485.3.peg.1253 | -
Alpha-galactosidase, mucin-type O-glycans, extracellular | released mucin-type O-glycan No 96 + Water → released mucin-type O-glycan No 28 + D-Galactose | extracellular space | - | 548485.3.peg.1253 | -
Alpha-galactosidase, mucin-type O-glycans, extracellular | released mucin-type O-glycan No 105 + Water → released mucin-type O-glycan No 94 + D-Galactose | extracellular space | - | 548485.3.peg.1253 | -
Alpha-galactosidase, mucin-type O-glycans, extracellular | released mucin-type O-glycan No 94 + Water → released mucin-type O-glycan No 26 + D-Galactose | extracellular space | - | 548485.3.peg.1253 | -
Beta-galactosidase, mucin-type O-glycans, extracellular | released mucin-type O-glycan No 26 + Water → released mucin-type O-glycan No 23 + D-Galactose | extracellular space | - | 548485.3.peg.914 or (548485.3.peg.1727 and 548485.3.peg.1728) | -
Alpha-galactosidase, mucin-type O-glycans, extracellular | released mucin-type O-glycan No 105 + Water → released mucin-type O-glycan No 95 + D-Galactose | extracellular space | - | 548485.3.peg.1253 | -
Alpha-galactosidase, mucin-type O-glycans, extracellular | released mucin-type O-glycan No 95 + Water → released mucin-type O-glycan No 26 + D-Galactose | extracellular space | - | 548485.3.peg.1253 | -
Beta-galactosidase, mucin-type O-glycans, extracellular | released mucin-type O-glycan No 95 + Water → released mucin-type O-glycan No 137 + D-Galactose | extracellular space | - | 548485.3.peg.914 or (548485.3.peg.1727 and 548485.3.peg.1728) | -
Alpha-galactosidase, mucin-type O-glycans, extracellular | released mucin-type O-glycan No 137 + Water → released mucin-type O-glycan No 23 + D-Galactose | extracellular space | - | 548485.3.peg.1253 | -
Alpha-galactosidase, mucin-type O-glycans, extracellular | released mucin-type O-glycan No 106 + Water → released mucin-type O-glycan No 99 + D-Galactose | extracellular space | - | 548485.3.peg.1253 | -
Beta-galactosidase, mucin-type O-glycans, extracellular | released mucin-type O-glycan No 99 + Water → released mucin-type O-glycan No 161 + D-Galactose | extracellular space | - | 548485.3.peg.914 or (548485.3.peg.1727 and 548485.3.peg.1728) | -
Alpha-galactosidase, mucin-type O-glycans, extracellular | released mucin-type O-glycan No 107 + Water → released mucin-type O-glycan No 98 + D-Galactose | extracellular space | - | 548485.3.peg.1253 | -
Beta-galactosidase, mucin-type O-glycans, extracellular | released mucin-type O-glycan No 98 + Water → released mucin-type O-glycan No 32 + D-Galactose | extracellular space | - | 548485.3.peg.914 or (548485.3.peg.1727 and 548485.3.peg.1728) | -
Alpha-galactosidase, mucin-type O-glycans, extracellular | released mucin-type O-glycan No 111 + Water → released mucin-type O-glycan No 79 + D-Galactose | extracellular space | - | 548485.3.peg.1253 | -
Beta-galactosidase, mucin-type O-glycans, extracellular | released mucin-type O-glycan No 79 + Water → released Core 2 + D-Galactose | extracellular space | - | 548485.3.peg.914 or (548485.3.peg.1727 and 548485.3.peg.1728) | -
Beta-galactosidase, mucin-type O-glycans, extracellular | released Core 2 + Water → Beta-1,6-N-acetylglucosamine-N-acetylgalactosamine + D-Galactose | extracellular space | - | 548485.3.peg.914 or (548485.3.peg.1727 and 548485.3.peg.1728) | -
Beta-galactosidase, mucin-type O-glycans, extracellular | released mucin-type O-glycan No 79 + Water → released mucin-type O-glycan No 148 + D-Galactose | extracellular space | - | 548485.3.peg.914 or (548485.3.peg.1727 and 548485.3.peg.1728) | -
Beta-galactosidase, mucin-type O-glycans, extracellular | released mucin-type O-glycan No 148 + Water → Beta-1,6-N-acetylglucosamine-N-acetylgalactosamine + D-Galactose | extracellular space | - | 548485.3.peg.914 or (548485.3.peg.1727 and 548485.3.peg.1728) | -
Alpha-galactosidase, mucin-type O-glycans, extracellular | released mucin-type O-glycan No 114 + Water → released mucin-type O-glycan No 97 + D-Galactose | extracellular space | - | 548485.3.peg.1253 | -
Alpha-galactosidase, mucin-type O-glycans, extracellular | released mucin-type O-glycan No 97 + Water → released mucin-type O-glycan No 78 + D-Galactose | extracellular space | - | 548485.3.peg.1253 | -
Beta-galactosidase, mucin-type O-glycans, extracellular | released mucin-type O-glycan No 78 + Water → released Core 2 + D-Galactose | extracellular space | - | 548485.3.peg.914 or (548485.3.peg.1727 and 548485.3.peg.1728) | -
Beta-galactosidase, mucin-type O-glycans, extracellular | released mucin-type O-glycan No 78 + Water → released F1alpha antigen + D-Galactose | extracellular space | - | 548485.3.peg.914 or (548485.3.peg.1727 and 548485.3.peg.1728) | -
Beta-galactosidase, mucin-type O-glycans, extracellular | released F1alpha antigen + Water → Beta-1,6-N-acetylglucosamine-N-acetylgalactosamine + D-Galactose | extracellular space | - | 548485.3.peg.914 or (548485.3.peg.1727 and 548485.3.peg.1728) | -
Beta-galactosidase, mucin-type O-glycans, extracellular | released mucin-type O-glycan No 97 + Water → released mucin-type O-glycan No 158 + D-Galactose | extracellular space | - | 548485.3.peg.914 or (548485.3.peg.1727 and 548485.3.peg.1728) | -
Alpha-galactosidase, mucin-type O-glycans, extracellular | released mucin-type O-glycan No 158 + Water → released Core 2 + D-Galactose | extracellular space | - | 548485.3.peg.1253 | -
Alpha-galactosidase, mucin-type O-glycans, extracellular | released mucin-type O-glycan No 114 + Water → released mucin-type O-glycan No 112 + D-Galactose | extracellular space | - | 548485.3.peg.1253 | -
Alpha-galactosidase, mucin-type O-glycans, extracellular | released mucin-type O-glycan No 112 + Water → released mucin-type O-glycan No 46 + D-Galactose | extracellular space | - | 548485.3.peg.1253 | -
Beta-galactosidase, mucin-type O-glycans, extracellular | released mucin-type O-glycan No 46 + Water → released Core 2 + D-Galactose | extracellular space | - | 548485.3.peg.914 or (548485.3.peg.1727 and 548485.3.peg.1728) | -
Beta-galactosidase, mucin-type O-glycans, extracellular | released mucin-type O-glycan No 46 + Water → released F1alpha antigen + D-Galactose | extracellular space | - | 548485.3.peg.914 or (548485.3.peg.1727 and 548485.3.peg.1728) | -
Beta-galactosidase, mucin-type O-glycans, extracellular | released mucin-type O-glycan No 112 + Water → released mucin-type O-glycan No 160 + D-Galactose | extracellular space | - | 548485.3.peg.914 or (548485.3.peg.1727 and 548485.3.peg.1728) | -
Alpha-galactosidase, mucin-type O-glycans, extracellular | released mucin-type O-glycan No 160 + Water → released F1alpha antigen + D-Galactose | extracellular space | - | 548485.3.peg.1253 | -
Alpha-galactosidase, mucin-type O-glycans, extracellular | mucin-type O-glycan No 105 + Water → mucin-type O-glycan No 95 + D-Galactose | extracellular space | - | 548485.3.peg.1253 | -
Alpha-galactosidase, mucin-type O-glycans, extracellular | mucin-type O-glycan No 95 + Water → mucin-type O-glycan No 26 + D-Galactose | extracellular space | - | 548485.3.peg.1253 | -
Beta-galactosidase, mucin-type O-glycans, extracellular | mucin-type O-glycan No 95 + Water → mucin-type O-glycan No 137 + D-Galactose | extracellular space | - | 548485.3.peg.914 or (548485.3.peg.1727 and 548485.3.peg.1728) | -
Alpha-galactosidase, mucin-type O-glycans, extracellular | mucin-type O-glycan No 137 + Water → mucin-type O-glycan No 23 + D-Galactose | extracellular space | - | 548485.3.peg.1253 | -
Alpha-galactosidase, mucin-type O-glycans, extracellular | released mucin-type O-glycan No 115 + Water → released mucin-type O-glycan No 113 + D-Galactose | extracellular space | - | 548485.3.peg.1253 | -
Beta-galactosidase, mucin-type O-glycans, extracellular | released mucin-type O-glycan No 113 + Water → released mucin-type O-glycan No 163 + D-Galactose | extracellular space | - | 548485.3.peg.914 or (548485.3.peg.1727 and 548485.3.peg.1728) | -
Beta-galactosidase, mucin-type O-glycans, extracellular | released mucin-type O-glycan No 163 + Water → released mucin-type O-glycan No 154 + D-Galactose | extracellular space | - | 548485.3.peg.914 or (548485.3.peg.1727 and 548485.3.peg.1728) | -
Beta-galactosidase, mucin-type O-glycans, extracellular | released mucin-type O-glycan No 113 + Water → released mucin-type O-glycan No 83 + D-Galactose | extracellular space | - | 548485.3.peg.914 or (548485.3.peg.1727 and 548485.3.peg.1728) | -
Beta-galactosidase, mucin-type O-glycans, extracellular | released mucin-type O-glycan No 83 + Water → released mucin-type O-glycan No 154 + D-Galactose | extracellular space | - | 548485.3.peg.914 or (548485.3.peg.1727 and 548485.3.peg.1728) | -
Alpha-galactosidase, mucin-type O-glycans, extracellular | mucin-type O-glycan No 106 + Water → mucin-type O-glycan No 99 + D-Galactose | extracellular space | - | 548485.3.peg.1253 | -
Beta-galactosidase, mucin-type O-glycans, extracellular | mucin-type O-glycan No 99 + Water → mucin-type O-glycan No 161 + D-Galactose | extracellular space | - | 548485.3.peg.914 or (548485.3.peg.1727 and 548485.3.peg.1728) | -
Alpha-galactosidase, mucin-type O-glycans, extracellular | released mucin-type O-glycan No 195 + Water → released mucin-type O-glycan No 22 + D-Galactose | extracellular space | - | 548485.3.peg.1253 | -
Alpha-galactosidase, mucin-type O-glycans, extracellular | released mucin-type O-glycan No 196 + Water → Beta-1,3-Galactose-N-acetylgalactosamine + D-Galactose | extracellular space | - | 548485.3.peg.1253 | -
Beta-galactosidase, mucin-type O-glycans, extracellular | Beta-1,3-Galactose-N-acetylgalactosamine + Water → N-acetyl-D-galactosamine + D-Galactose | extracellular space | - | 548485.3.peg.914 or (548485.3.peg.1727 and 548485.3.peg.1728) | -
Alpha-galactosidase, mucin-type O-glycans, extracellular | released mucin-type O-glycan No 31 + Water → released mucin-type O-glycan No 26 + D-Galactose | extracellular space | - | 548485.3.peg.1253 | -
Alpha-galactosidase, mucin-type O-glycans, extracellular | released mucin-type O-glycan No 35 + Water → released mucin-type O-glycan No 69 + D-Galactose | extracellular space | - | 548485.3.peg.1253 | -
Alpha-galactosidase, mucin-type O-glycans, extracellular | released mucin-type O-glycan No 36 + Water → released mucin-type O-glycan No 70 + D-Galactose | extracellular space | - | 548485.3.peg.1253 | -
Beta-galactosidase, mucin-type O-glycans, extracellular | released mucin-type O-glycan No 70 + Water → released mucin-type O-glycan No 145 + D-Galactose | extracellular space | - | 548485.3.peg.914 or (548485.3.peg.1727 and 548485.3.peg.1728) | -
Alpha-galactosidase, mucin-type O-glycans, extracellular | released mucin-type O-glycan No 42 + Water → released mucin-type O-glycan No 34 + D-Galactose | extracellular space | - | 548485.3.peg.1253 | -
Alpha-galactosidase, mucin-type O-glycans, extracellular | released mucin-type O-glycan No 34 + Water → released mucin-type O-glycan No 30 + D-Galactose | extracellular space | - | 548485.3.peg.1253 | -
Alpha-galactosidase, mucin-type O-glycans, extracellular | released mucin-type O-glycan No 42 + Water → released mucin-type O-glycan No 71 + D-Galactose | extracellular space | - | 548485.3.peg.1253 | -
Alpha-galactosidase, mucin-type O-glycans, extracellular | released mucin-type O-glycan No 71 + Water → released mucin-type O-glycan No 30 + D-Galactose | extracellular space | - | 548485.3.peg.1253 | -
Alpha-galactosidase, mucin-type O-glycans, extracellular | released mucin-type O-glycan No 56 + Water → released mucin-type O-glycan No 55 + D-Galactose | extracellular space | - | 548485.3.peg.1253 | -
Alpha-galactosidase, mucin-type O-glycans, extracellular | mucin-type O-glycan No 107 + Water → mucin-type O-glycan No 98 + D-Galactose | extracellular space | - | 548485.3.peg.1253 | -
Beta-galactosidase, mucin-type O-glycans, extracellular | mucin-type O-glycan No 98 + Water → mucin-type O-glycan No 32 + D-Galactose | extracellular space | - | 548485.3.peg.914 or (548485.3.peg.1727 and 548485.3.peg.1728) | -
Alpha-galactosidase, mucin-type O-glycans, extracellular | released mucin-type O-glycan No 90 + Water → released mucin-type O-glycan No 27 + D-Galactose | extracellular space | - | 548485.3.peg.1253 | -
Beta-galactosidase, mucin-type O-glycans, extracellular | released mucin-type O-glycan No 27 + Water → released mucin-type O-glycan No 142 + D-Galactose | extracellular space | - | 548485.3.peg.914 or (548485.3.peg.1727 and 548485.3.peg.1728) | -
Alpha-galactosidase, mucin-type O-glycans, extracellular | released mucin-type O-glycan No 92 + Water → released mucin-type O-glycan No 28 + D-Galactose | extracellular space | - | 548485.3.peg.1253 | -
Alpha-galactosidase, mucin-type O-glycans, extracellular | released mucin-type O-glycan No 93 + Water → released mucin-type O-glycan No 74 + D-Galactose | extracellular space | - | 548485.3.peg.1253 | -
Beta-galactosidase, mucin-type O-glycans, extracellular | released mucin-type O-glycan No 74 + Water → released mucin-type O-glycan No 141 + D-Galactose | extracellular space | - | 548485.3.peg.914 or (548485.3.peg.1727 and 548485.3.peg.1728) | -
Beta-galactosidase, mucin-type O-glycans, extracellular | released mucin-type O-glycan No 141 + Water → released mucin-type O-glycan No 182 + D-Galactose | extracellular space | - | 548485.3.peg.914 or (548485.3.peg.1727 and 548485.3.peg.1728) | -
Beta-galactosidase, mucin-type O-glycans, extracellular | released mucin-type O-glycan No 74 + Water → released mucin-type O-glycan No 144 + D-Galactose | extracellular space | - | 548485.3.peg.914 or (548485.3.peg.1727 and 548485.3.peg.1728) | -
Beta-galactosidase, mucin-type O-glycans, extracellular | released mucin-type O-glycan No 144 + Water → released mucin-type O-glycan No 182 + D-Galactose | extracellular space | - | 548485.3.peg.914 or (548485.3.peg.1727 and 548485.3.peg.1728) | -
Alpha-galactosidase, mucin-type O-glycans, extracellular | Alpha-1,3-Galactose-N-acetylgalactosamine + Water → N-acetyl-D-galactosamine + D-Galactose | extracellular space | - | 548485.3.peg.1253 | -
Alpha-galactosidase, mucin-type O-glycans, extracellular | mucin-type O-glycan No 111 + Water → mucin-type O-glycan No 79 + D-Galactose | extracellular space | - | 548485.3.peg.1253 | -
Beta-galactosidase, mucin-type O-glycans, extracellular | mucin-type O-glycan No 79 + Water → Core 2 + D-Galactose | extracellular space | - | 548485.3.peg.914 or (548485.3.peg.1727 and 548485.3.peg.1728) | -
Beta-galactosidase, mucin-type O-glycans, extracellular | mucin-type O-glycan No 79 + Water → mucin-type O-glycan No 148 + D-Galactose | extracellular space | - | 548485.3.peg.914 or (548485.3.peg.1727 and 548485.3.peg.1728) | -
Beta-galactosidase, mucin-type O-glycans, extracellular | mucin-type O-glycan No 148 + Water → Core 6 + D-Galactose | extracellular space | - | 548485.3.peg.914 or (548485.3.peg.1727 and 548485.3.peg.1728) | -
Alpha-galactosidase, mucin-type O-glycans, extracellular | mucin-type O-glycan No 114 + Water → mucin-type O-glycan No 97 + D-Galactose | extracellular space | - | 548485.3.peg.1253 | -
Alpha-galactosidase, mucin-type O-glycans, extracellular | mucin-type O-glycan No 97 + Water → mucin-type O-glycan No 78 + D-Galactose | extracellular space | - | 548485.3.peg.1253 | -
Beta-galactosidase, mucin-type O-glycans, extracellular | mucin-type O-glycan No 78 + Water → Core 2 + D-Galactose | extracellular space | - | 548485.3.peg.914 or (548485.3.peg.1727 and 548485.3.peg.1728) | -
Beta-galactosidase, mucin-type O-glycans, extracellular | mucin-type O-glycan No 78 + Water → F1alpha + D-Galactose | extracellular space | - | 548485.3.peg.914 or (548485.3.peg.1727 and 548485.3.peg.1728) | -
Beta-galactosidase, mucin-type O-glycans, extracellular | mucin-type O-glycan No 97 + Water → mucin-type O-glycan No 158 + D-Galactose | extracellular space | - | 548485.3.peg.914 or (548485.3.peg.1727 and 548485.3.peg.1728) | -

Subsystem: Mucin O-glycan degradation